Valine, leucine, and isoleucine metabolism in Escherichia coli KTE113
Subsystem of AGORA2 Escherichia coli KTE113, a genome-scale metabolic model of Escherichia coli KTE113, version 2.01. It holds 32 reactions and 43 genes.

- 2 isobutyryl-CoA(4-) + O2 -> 2 2-Methylprop-2-enoyl-CoA + 2 H2O in the cytosol. acyl-CoA dehydrogenase (Isobutiryl-CoA) (EC 1.3.8.1), encoded by WIE_RS20710.
- L-leucine <-> (3R)-beta-Leucine in the cytosol. (2S)-alpha-Leucine 2,3-aminomutase, encoded by WIE_RS10545 or WP_001298341.1.
- (R)-2,3-Dihydroxy-3-methylbutanoate -> 3-methyl-2-oxobutanoate + H2O in the cytosol. dihydroxy-acid dehydratase (2,3-dihydroxy-3-methylbutanoate) (EC 4.2.1.9), encoded by 1169377.3.4283.peg.
- 3-Carboxy-3-hydroxy-4-methylpentanoate + CoA + H+ <-> 3-methyl-2-oxobutanoate + Acetyl-CoA + H2O in the cytosol. 3-methyl-2-oxobutanoate synthase (EC 2.3.3.13, 4.1.3.12), encoded by 1169377.3.354.peg.
- 2-Oxoglutarate + L-valine <-> 3-methyl-2-oxobutanoate + L-glutamate in the cytosol. Valine Transaminase (EC 2.6.1.42, 2.6.1.6), encoded by 1169377.3.4282_18.peg.
- Pyruvate + L-valine <-> 3-methyl-2-oxobutanoate + L-alanine in the cytosol. Valine-pyruvate aminotransferase, reversible (EC 2.6.1.66), encoded by 1169377.3.4082.peg.
- 2-Oxoglutarate + L-isoleucine <-> 3-methyl-2-oxopentanoate + L-glutamate in the cytosol. Isoleucine Transaminase (EC 2.6.1.42), encoded by 1169377.3.4282_18.peg.
- 3-methyl-2-oxopentanoate + CoA + NAD+ -> 2-methylbutanoyl-CoA(4-) + CO2 + NADH in the cytosol. 2-oxoisovalerate dehydrogenase (acylating; 3-methyl-2-oxopentanoate) (EC 1.2.1.25), no gene assigned.
- 2 2-methylbutanoyl-CoA(4-) + O2 -> 2 2-methylcrotonoyl-CoA(4-) + 2 H2O in the cytosol. (S)-2-methylbutanoyl-CoA:oxygen 2,3-oxidoreductase (EC 1.3.8.1), encoded by WIE_RS20710.
- 2-Oxoglutarate + L-leucine <-> 4-methyl-2-oxopentanoate + L-glutamate in the cytosol. Leucine Transaminase (EC 2.6.1.42, 2.6.1.6, 2.6.1.67), encoded by 1169377.3.4282_18.peg.
- 4-methyl-2-oxopentanoate + CoA + NAD+ <-> CO2 + Isovaleryl-CoA + NADH in the cytosol. 2-oxoisovalerate dehydrogenase (acylating; 4-methyl-2-oxopentaoate) (EC 1.2.1.25), no gene assigned.
- 3-hydroxy-2-methylpropanoate + NAD+ -> 2-methyl-3-oxopropanoate + H+ + NADH in the cytosol. 3 hydroxyisobutyrate dehydrogenase (EC 1.1.1.31), encoded by WIE_RS02490 or WIE_RS10190.
- D-erythro-3-Methylmalate + NAD+ -> 2-Oxobutanoate + CO2 + NADH in the cytosol. (2R,3S)-3-methylmalate:NAD+ oxidoreductase, encoded by 1169377.3.353.peg.
- 2-Oxobutanoate + Hydroxy ethyl Thiamin diphosphate <-> (S)-2-Aceto-2-hydroxybutanoate + Thiamine diphosphate in the cytosol. (S)-2-Aceto-2-hydroxybutanoate pyruvate-lyase (carboxylating) (EC 2.2.1.6), encoded by 1169377.3.357_6.peg or 1169377.3.358_7.peg or 1169377.3.4177_7.peg or 1169377.3.4196_7.peg or 1169377.3.4197_6.peg or 1169377.3.4280_6.peg or 1169377.3.4281_7.peg.
- (S)-2-Aceto-2-hydroxybutanoate <-> (R)-3-Hydroxy-3-methyl-2-oxopentanoate in the cytosol. (S)-2-Aceto-2-hydroxybutanoate isomerase (EC 1.1.1.86, 5.4.99.3), encoded by (WP_001296589.1 or WIE_RS02945) or (WP_001296589.1 or WIE_RS02945).
- (R)-2,3-Dihydroxy-3-methylpentanoate + NADP+ <-> (R)-3-Hydroxy-3-methyl-2-oxopentanoate + H+ + NADPH in the cytosol. (R)-2,3-Dihydroxy-3-methylpentanoate:NADP+ oxidoreductase (EC 1.1.1.86), encoded by (WP_001296589.1 or WIE_RS02945) or (WP_001296589.1 or WIE_RS02945).
- (S)-2-Aceto-2-hydroxybutanoate + H+ + NADPH <-> (R)-2,3-Dihydroxy-3-methylpentanoate + NADP+ in the cytosol. ketol-acid reductoisomerase (2-Acetolactate) (EC 1.1.1.86), encoded by 1169377.3.4286.peg.
- (R)-2,3-Dihydroxy-3-methylpentanoate -> 3-methyl-2-oxopentanoate + H2O in the cytosol. Dihydroxy-acid dehydratase (2,3-dihydroxy-3-methylpentanoate) (EC 4.2.1.9), encoded by 1169377.3.4283.peg.
- H+ + Pyruvate + Thiamine diphosphate -> CO2 + Hydroxy ethyl Thiamin diphosphate in the cytosol. pyruvatethiamin diphosphate acetaldehydetransferase (EC 2.2.1.6), encoded by ((WIE_RS03390 or WIE_RS0124615 or WIE_RS02970 or WIE_RS21525 or WIE_RS00110 or WIE_RS0124620 or WP_001350359.1) and (WIE_RS03385 or WIE_RS21530 or WIE_RS02975)) or WIE_RS21340 or (WP_001315617.1 or WP_000751618.1 or WP_000168476.1).
- (S)-2-Acetolactate + Thiamine diphosphate <-> Hydroxy ethyl Thiamin diphosphate + Pyruvate in the cytosol. 2-Acetolactate pyruvate-lyase (carboxylating) (EC 2.2.1.6), encoded by 1169377.3.357_6.peg or 1169377.3.358_7.peg or 1169377.3.4177_7.peg or 1169377.3.4196_7.peg or 1169377.3.4197_6.peg or 1169377.3.4280_6.peg or 1169377.3.4281_7.peg.
- H+ + 2 Pyruvate -> (S)-2-Acetolactate + CO2 in the cytosol. acetolactate synthase (EC 2.2.1.6), encoded by WP_000751618.1 or WP_000168476.1 or WP_001315617.1.
- (S)-2-Acetolactate <-> 2-Oxo-3-hydroxyisovalerate in the cytosol. (S)-2-Acetolactate isomerase (EC 5.4.99.3, 1.1.1.86), encoded by 1169377.3.4286.peg.
- (R)-2,3-Dihydroxy-3-methylbutanoate + NADP+ <-> 2-Oxo-3-hydroxyisovalerate + H+ + NADPH in the cytosol. ketol-acid reductoisomerase (2,3-dihydroxy-3-methylbutanoate) (EC 1.1.1.86), encoded by 1169377.3.4286.peg.
- (R)-2,3-Dihydroxy-3-methylbutanoate + NADP+ <-> (S)-2-Acetolactate + H+ + NADPH in the cytosol. ketol-acid reductoisomerase (2,3-dihydroxy-3-methylbutanoate) (EC 1.1.1.86), encoded by 1169377.3.4286.peg.
- S-Acetyldihydrolipoamide + Thiamine diphosphate -> Hydroxy ethyl Thiamin diphosphate + lipoamide in the cytosol. Lipoamide synthase (EC 1.2.4.1), encoded by WIE_RS21340.
- 3-Carboxy-2-hydroxy-4-methylpentanoate + NAD+ <-> 3-Carboxy-4-methyl-2-oxopentanoate + H+ + NADH in the cytosol. 3-isopropylmalate dehydrogenase (EC 1.1.1.85), encoded by 1169377.3.353.peg.
- 3-Carboxy-4-methyl-2-oxopentanoate + H+ -> 4-methyl-2-oxopentanoate + CO2 in the cytosol. 2-Oxo-4-methyl-3-carboxypentanoate decarboxylation (EC 1.1.1.85), no gene assigned.
- 3-Carboxy-2-hydroxy-4-methylpentanoate <-> 2-Isopropylmaleate + H2O in the cytosol. 3-isopropylmalate dehydratase (EC 4.2.1.33), encoded by 1169377.3.351_16.peg or 1169377.3.352_15.peg.
- 2-Isopropylmaleate + H2O <-> 3-Carboxy-3-hydroxy-4-methylpentanoate in the cytosol. 2-isopropylmalate hydratase (EC 4.2.1.33), encoded by 1169377.3.351_16.peg or 1169377.3.352_15.peg.
- 2-methylacetoacetyl-CoA(4-) + CoA -> Acetyl-CoA + Propanoyl-CoA in the cytosol. 2-Methylacetyl-CoA thiolase (EC 2.3.1.16), encoded by WP_000438714.1 or WIE_RS02495 or WIE_RS10185 or WIE_RS10750 or WP_000531977.1.
- L-erythro-3-Methylmalyl-CoA <-> H2O + H+ + Mesaconyl-CoA in the cytosol. (2R,3S)-2-methylmalyl-CoA hydro-lyase (2-methylfumaryl-CoA-forming), encoded by WP_000999668.1 or WIE_RS02490 or WIE_RS10190.
- CoA + NAD+ + Propanal -> H+ + NADH + Propanoyl-CoA in the cytosol. methylmalonate-semialdehyde dehydrogenase (propanol) (EC 1.2.1.27), encoded by WIE_RS11825.